Lipopolysaccharide Biosynthesis / Recycling in Bacteroides barnesiae DSM 18169 JCM 13652
Subsystem of EMBL GEMs Bacteroides barnesiae DSM 18169 JCM 13652, a genome-scale metabolic model of Bacteroides barnesiae DSM 18169 JCM 13652. It holds 16 reactions and 14 genes.
The model file names no subsystems; reactions are grouped by the subsystem or pathway that their identifiers have in BiGG, VMH, KEGG or MetaCyc, so a group may be only a fragment of its pathway.

1. 3-deoxy -D-manno-octulosonic -acid 8-phosphate synthase, EC 2.5.1.55
   D-Arabinose 5-phosphate + H2O + Phosphoenolpyruvate → 3-Deoxy-D-manno-octulosonate 8-phosphate + Phosphate  (cytosol)
   Genes: kdsA [WP_026320167_1]

2. 3-deoxy-manno-octulosonate-8-phosphatase, EC 3.1.3.45
   H2O + 3-Deoxy-D-manno-octulosonate 8-phosphate → 3-Deoxy-D-manno-2-octulosonate + Phosphate  (cytosol)
   Genes: C510_RS0106475 [WP_018710528_1]

3. 3-deoxy-manno-octulosonate cytidylyltransferase, EC 2.7.7.38
   CTP + 3-Deoxy-D-manno-2-octulosonate → CMP-3-deoxy-D-manno-octulosonate + Diphosphate  (cytosol)
   Genes: kdsB [WP_018710278_1]

4. 3-deoxy-D-manno-octulosonic acid transferase, EC 2.4.99.12
   CMP-3-deoxy-D-manno-octulosonate + 2,3,2'3'-Tetrakis(beta-hydroxymyristoyl)-D-glucosaminyl-1,6-beta-D-glucosamine 1,4'-bisphosphate → CMP + H+ + KDO-lipid IV(A)  (cytosol)
   Genes: C510_RS0113105 [WP_018711752_1]

5. 3-deoxy-D-manno-octulosonic acid transferase, EC 2.4.99.13
   CMP-3-deoxy-D-manno-octulosonate + KDO-lipid IV(A) → CMP + H+ + KDO(2)-lipid IV(A)  (cytosol)
   Genes: C510_RS0113105 [WP_018711752_1]

6. Endotoxin Synthesis (lauroyl transferase), EC 2.3.1.241
   Dodecanoyl-ACP (n-C12:0ACP) + KDO(2)-lipid IV(A) → Acyl carrier protein + KDO(2)-lipid IV(A) with laurate  (cytosol)
   Genes: C510_RS0104780 [WP_018710195_1]

7. UDP-N-acetylglucosamine acyltransferase, EC 2.3.1.129
   (R)-3-Hydroxytetradecanoyl-[acyl-carrier protein] + UDP-N-acetyl-D-glucosamine ⇌ Acyl carrier protein + UDP-3-O-(3-hydroxytetradecanoyl)-N-acetylglucosamine  (cytosol)
   Genes: lpxA [WP_018709537_1] or lpxA [WP_018709626_1] or (C510_RS0104840 [WP_007560723_1] and lpxA [WP_018709626_1])

8. UDP-3-O-acetylglucosamine deacetylase, EC 3.5.1.108
   H2O + UDP-3-O-(3-hydroxytetradecanoyl)-N-acetylglucosamine → Acetate + UDP-3-O-(3-hydroxytetradecanoyl)-D-glucosamine  (cytosol)
   Genes: C510_RS0101780 [WP_018709625_1]

9. UDP-3-O-(3-hydroxymyristoyl)glucosamine acyltransferase, EC 2.3.1.191
   (R)-3-Hydroxytetradecanoyl-[acyl-carrier protein] + UDP-3-O-(3-hydroxytetradecanoyl)-D-glucosamine → Acyl carrier protein + H+ + UDP-2,3-bis(3-hydroxytetradecanoyl)glucosamine  (cytosol)
   Genes: lpxD [WP_022340390_1]

10. Lipid A disaccaride synthase, EC 2.4.1.182
   2,3-Bis(3-hydroxytetradecanoyl)-beta-D-glucosaminyl 1-phosphate + UDP-2,3-bis(3-hydroxytetradecanoyl)glucosamine → H+ + Lipid A Disaccharide + UDP  (cytosol)
   Genes: lpxB [WP_018711242_1]

11. Tetraacyldisaccharide 4'kinase, EC 2.7.1.130
   ATP + Lipid A Disaccharide → ADP + H+ + 2,3,2'3'-Tetrakis(beta-hydroxymyristoyl)-D-glucosaminyl-1,6-beta-D-glucosamine 1,4'-bisphosphate  (cytosol)
   Genes: lpxK [WP_018711815_1]

12. UDP-sugar hydrolase, EC 3.6.1.54
   H2O + UDP-2,3-bis(3-hydroxytetradecanoyl)glucosamine → 2 H+ + 2,3-Bis(3-hydroxytetradecanoyl)-beta-D-glucosaminyl 1-phosphate + UMP  (cytosol)
   Genes: C510_RS0112445 [WP_025892764_1]

13. Endotoxin Synthesis (myristoyl transferase), EC 2.3.1.243
   KDO(2)-lipid IV(A) with laurate + Myristoyl-ACP (n-C14:0ACP) → Acyl carrier protein + KDO(2)-lipid (A)  (cytosol)

14. Lipid A transport via ABC system (periplasm)
   ATP [cytosol] + H2O [cytosol] + KDO(2)-lipid (A) [cytosol] → ADP [cytosol] + H+ [cytosol] + Phosphate [cytosol] + KDO(2)-lipid (A) [periplasm]
   Genes: uvrA [WP_018709886_1] or C510_RS0104785 [WP_025892221_1]

15. Phosphoethanolamine transferase (c-C16:1)
   KDO(2)-lipid (A) + Phosphatidylethanolamine (dioctadec-11-enoyl, n-C18:1) → 1,2-Diacyl-sn-glycerol (dioctadec-11-enoyl, n-C18:1) + Phosphoethanolamine KDO(2)-lipid (A)  (periplasm)

16. Phosphoethanolamine lipid A transport via vector (periplasm to extracellular)
   Phosphoethanolamine KDO(2)-lipid (A) [periplasm] → Phosphoethanolamine KDO(2)-lipid (A) [extracellular space]

Genes: C510_RS0104780, kdsB, C510_RS0106475, kdsA, uvrA, C510_RS0104785, lpxB, C510_RS0113105, lpxK, lpxD, lpxA, C510_RS0104840, C510_RS0101780, C510_RS0112445